BH (cumbof/muODE): 1,2-dichloroethane degradation
Organism: an organism or community that the file does not name
3 reactions and 4 genes.

1. Acetaldehyde:NADP+ oxidoreductase (rxn00507_c0), EC 1.2.1.5
   H2O + NADP + Acetaldehyde => 2 H+ + NADPH + Acetate  (cytosol)
   Genes: CP136423_1_3212

2. 6-Oxohexanoate:NADP oxidoreductase (rxn03455_c0), EC 1.2.1.63
   H2O + NADP + 6-Oxohexanoate <=> 2 H+ + NADPH + Adipate  (cytosol)
   Genes: CP136423_1_3212

3. Chloroacetaldehyde:NAD+ oxidoreductase (rxn03598_c0), EC 1.2.1.3
   H2O + NAD + 2-Chloroethanal <=> 2 H+ + NADH + Chloroacetic acid  (cytosol)
   Genes: CP136423_1_1031 or CP136423_1_1070 or CP136423_1_3212 or CP136423_1_326